Pathway: Cobalamin transport and metabolism - Alteromonas macleodii Balearic Sea AD45
KEGG pathway amb04980
Organism: Alteromonas macleodii Balearic Sea AD45 (Prokaryotes > Bacteria > other Gammaproteobacteria > Alteromonas)
The steps and any description are KEGG's general ones. This genome's genes are matched to them by orthology.
Class: Organismal Systems > Digestive system

## Interactions and regulation (reference wiring, genes placed by orthology)
- AMBAS45_08090 [MMAB] activates Cob(II)alamin by binding.

## Genes
- AMBAS45_08090: putative vitamin B12 related Cobalamin adenosyltransferase [K00798; EC 2.5.1.17]
- AMBAS45_05225: B12-dependent methionine synthase [K00548; EC 2.1.1.13]
